A KEGG organism pathway
Organism: Escherichia coli O83:H1 NRG 857C (AIEC) (Prokaryotes > Bacteria > Enterobacteria > Escherichia)
The steps and any description are KEGG's general ones. This genome's genes are matched to them by orthology.

Interactions and regulation (reference wiring, genes placed by orthology):
- Key: -> activation, -| inhibition, => induced expression, =| repressed expression, --- binding, -+- dissociation, ..> indirect effect, -/- lost interaction, ... state change.
- Orthophosphate is linked to phoR (relation type not given)
- phoR -> NRG857_01870 [phoB] (phosphorylation)
- NRG857_01870 [phoB] => NRG857_01785 [ALP]
- Nitrate/Nitrite is linked to NRG857_06260 [narX] and NRG857_12320 [narQ] (relation type not given)
- NRG857_06260 [narX] -> NRG857_06255 [narL] (phosphorylation)
- NRG857_06255 [narL] =| NRG857_21140 [frdA]; NRG857_21135 [frdB]; NRG857_21130 [frdC]; NRG857_21125 [frdD]
- NRG857_06255 [narL] => NRG857_06270 [narG]/NRG857_07285 [narG]; NRG857_06275 [narH]/NRG857_07280 [narH]; NRG857_06280 [narJ]/NRG857_07275 [narJ]; NRG857_06285 [narI]/NRG857_07270 [narI]; NRG857_07300 [fdnG]/NRG857_07305 [fdnG]; NRG857_07310 [fdnH]; NRG857_07315 [fdnI]
- NRG857_12320 [narQ] -> NRG857_11130 [narP]; NRG857_06255 [narL] (phosphorylation)
- NRG857_11130 [narP] => NRG857_07300 [fdnG]/NRG857_07305 [fdnG]; NRG857_07310 [fdnH]; NRG857_07315 [fdnI]
- Magnesium cation is linked to NRG857_05450 [phoQ] (relation type not given)
- NRG857_05450 [phoQ] -> NRG857_05455 [phoP] (phosphorylation)
- Polymyxin B is linked to NRG857_05450 [phoQ] (relation type not given)
- Potassium cation is linked to envZ (relation type not given)
- envZ -> ompR (phosphorylation)
- ompR => NRG857_11240 [ompC]; NRG857_04245 [ompF]/NRG857_09815 [ompF]
- D-Glucose 6-phosphate is linked to NRG857_18280 [uhpC] (relation type not given)
- NRG857_18280 [uhpC] -> NRG857_18285 [uhpB]
- NRG857_18285 [uhpB] -> NRG857_18290 [uhpA] (phosphorylation)
- NRG857_18290 [uhpA] => uhpT
- NRG857_08060 [rstB] -> NRG857_08055 [rstA] (phosphorylation)
- cpxA -> NRG857_19535 [cpxR] (phosphorylation)
- NRG857_19535 [cpxR] => NRG857_00835 [degP]; NRG857_15410 [mzrA]
- NRG857_15410 [mzrA] -> envZ
- NRG857_22255 [creC] -> NRG857_22250 [creB] (phosphorylation)
- D-Glucose is linked to the complex of NRG857_11255 [rcsC] + rcsF (relation type not given)
- the complex of NRG857_11255 [rcsC] + rcsF -> NRG857_11245 [rcsD] (phosphorylation)
- NRG857_11245 [rcsD] -> the complex of NRG857_09750 [rcsA] + NRG857_11250 [rcsB] (phosphorylation)
- NRG857_09570 [sdiA] -> NRG857_09560 [uvrY]
- NRG857_13185 [csrA] => NRG857_13640 [barA]
- NRG857_13640 [barA] -> NRG857_09560 [uvrY] (phosphorylation)
- Fe3+ is linked to NRG857_20625 [basS] (relation type not given)
- NRG857_20625 [basS] -> NRG857_20630 [basR] (phosphorylation)
- NRG857_20630 [basR] => NRG857_11425 [arnB]
- Copper is linked to NRG857_02560 [cusS] (relation type not given)
- NRG857_02560 [cusS] -> NRG857_02565 [cusR]/NRG857_07480 [cusR] (phosphorylation)
- NRG857_02565 [cusR]/NRG857_07480 [cusR] => NRG857_02570 [cusC]; NRG857_02575 [cusF]; NRG857_02580 [cusB]; NRG857_02585 [cusA]
- NRG857_10560 [baeS] -> NRG857_10565 [baeR] (phosphorylation)
- NRG857_10565 [baeR] => NRG857_10555 [mdtD]; NRG857_12325 [acrD]
- NRG857_10565 [baeR] =| NRG857_10540 [mdtA]; NRG857_10545 [mdtB]; NRG857_10550 [mdtC]
- NRG857_11910 [evgS] -> NRG857_11905 [evgA] (phosphorylation)
- NRG857_11905 [evgA] =| NRG857_11900 [emrK]; NRG857_11895 [emrY]
- NRG857_11905 [evgA] => NRG857_07405 [safA]
- NRG857_07405 [safA] -> NRG857_05450 [phoQ]
- Trimethylamine N-oxide is linked to NRG857_04500 [torS] (relation type not given)
- NRG857_04500 [torS] -> NRG857_04830 [torR] (phosphorylation)
- NRG857_04830 [torR] => NRG857_04835 [torC]; NRG857_04840 [torA]; torD
- L-Noradrenaline/L-Adrenaline -> NRG857_15025 [qseC]
- NRG857_15025 [qseC] -> NRG857_15020 [qseB] (phosphorylation)
- NRG857_15020 [qseB] => NRG857_09605 [fliC]; fliA; NRG857_09470 [motA]; NRG857_09480 [flhD]; NRG857_09475 [flhC]
- Potassium cation -> NRG857_03130 [kdpD]
- NRG857_03130 [kdpD] -> NRG857_03125 [kdpE] (phosphorylation)
- NRG857_03125 [kdpE] => NRG857_03145 [kdpA]; NRG857_03140 [kdpB]; NRG857_03135 [kdpC]
- Ubiquinone/Menaquinone/2-Demethylmenaquinone -| NRG857_15920 [arcB]
- NRG857_15920 [arcB] -> NRG857_22265 [arcA] (phosphorylation)
- NRG857_00855 [glnD] -> NRG857_12675 [glnB]
- NRG857_12675 [glnB] -> glnL
- glnL -> glnG (phosphorylation)
- glnG => glnA
- Acetoacetate is linked to NRG857_11260 [atoS] (relation type not given)
- NRG857_11260 [atoS] -> NRG857_11265 [atoC] (phosphorylation)
- NRG857_11265 [atoC] => NRG857_11270 [atoD]; NRG857_11275 [atoA]; NRG857_11280 [atoE]; NRG857_11285 [ACAT]/NRG857_14050 [ACAT]
- Zinc cation/Lead is linked to NRG857_19975 [zraS] (relation type not given)
- NRG857_19975 [zraS] -> NRG857_19980 [zraR] (phosphorylation)
- NRG857_19980 [zraR] => zraP
- Nitrogen is linked to glnL (relation type not given)
- Succinate/(S)-Malate/L-Aspartate is linked to NRG857_20295 [dctB] (relation type not given)
- NRG857_20295 [dctB] -> NRG857_20290 [dctD] (phosphorylation)
- NRG857_20290 [dctD] => NRG857_17530 [dctA]
- L-Noradrenaline/L-Adrenaline is linked to NRG857_15025 [qseC] (relation type not given)
- NRG857_15025 [qseC] -> NRG857_12690 [glrK] (indirect effect)
- NRG857_12690 [glrK] -> the complex of NRG857_12680 [glrR] + NRG857_15880 [rpoN] (phosphorylation)
- the complex of NRG857_09460 [cheA] + NRG857_15295 [aer]/NRG857_22005 [tsr]/NRG857_09450 [tar] + NRG857_09455 [cheW] -> NRG857_09435 [cheY]; NRG857_09440 [cheB] (phosphorylation)
- NRG857_09440 [cheB] -| NRG857_15295 [aer]/NRG857_22005 [tsr]/NRG857_09450 [tar] (demethylation)
- NRG857_09445 [cheR] -> NRG857_15295 [aer]/NRG857_22005 [tsr]/NRG857_09450 [tar] (methylation)
- Citrate is linked to NRG857_02815 [dpiB] (relation type not given)
- NRG857_02815 [dpiB] -> dpiA (phosphorylation)
- dpiA => NRG857_02810 [citC]; NRG857_02805 [citD]; NRG857_02800 [citE]; NRG857_02795 [citF]; citX; citG; NRG857_02780 [citT]
- Fumarate is linked to NRG857_20690 [dcuS] (relation type not given)
- NRG857_20690 [dcuS] -> NRG857_20685 [dcuR] (phosphorylation)
- NRG857_20685 [dcuR] => NRG857_20680 [dcuB]
- Pyruvate -> NRG857_10785 [btsS]
- NRG857_10785 [btsS] -> NRG857_10780 [btsR] (phosphorylation)
- NRG857_10780 [btsR] => NRG857_22000 [btsT]
- Pyruvate -> NRG857_11960 [pyrS]
- NRG857_11960 [pyrS] -> NRG857_11965 [pyrR] (phosphorylation)
- NRG857_11965 [pyrR] => NRG857_17660 [oxlT]
- NRG857_05165 [flgM] -| fliA

Genes:
- phoR (NRG857_01875): phosphate regulon sensor protein [K07636; EC 2.7.13.3]
- NRG857_01870: transcriptional regulator PhoB [K07657]
- NRG857_01785: alkaline phosphatase [K01077; EC 3.1.3.1]
- NRG857_18565: phosphate ABC transporter periplasmic substrate-binding protein PstS [K02040]
- NRG857_05450: sensor protein PhoQ [K07637; EC 2.7.13.3]
- NRG857_05455: DNA-binding transcriptional regulator PhoP [K07660]
- envZ (NRG857_16850): osmolarity sensor protein [K07638; EC 2.7.13.3]
- ompR (NRG857_16855): osmolarity response regulator [K07659]
- NRG857_11240: outer membrane porin protein C [K09475]
- NRG857_04245: outer membrane protein F [K09476]
- NRG857_09815: Outer membrane protein N precursor (porin) [K09476]
- cpxA (NRG857_19530): two-component sensor protein [K07640; EC 2.7.13.3]
- NRG857_19535: DNA-binding transcriptional regulator CpxR [K07662]
- NRG857_15410: hypothetical protein [K25864]
- NRG857_08060: sensor protein RstB [K07639; EC 2.7.13.3]
- NRG857_08055: DNA-binding transcriptional regulator RstA [K07661]
- NRG857_00835: serine endoprotease [K04771; EC 3.4.21.107]
- NRG857_22255: sensory histidine kinase CreC [K07641; EC 2.7.13.3]
- NRG857_22250: DNA-binding response regulator CreB [K07663]
- NRG857_10560: signal transduction histidine-protein kinase BaeS [K07642; EC 2.7.13.3]
- NRG857_10565: DNA-binding transcriptional regulator BaeR [K07664]
- NRG857_10540: multidrug efflux system subunit MdtA [K07799]
- NRG857_10545: multidrug efflux system subunit MdtB [K07788]
- NRG857_10550: multidrug efflux system subunit MdtC [K07789]
- NRG857_10555: multidrug efflux system protein MdtE [K18326]
- NRG857_12325: aminoglycoside/multidrug efflux system [K18324]
- NRG857_20625: sensor protein BasS/PmrB [K07643; EC 2.7.13.3]
- NRG857_20630: DNA-binding transcriptional regulator BasR [K07771]
- NRG857_11425: UDP-4-amino-4-deoxy-L-arabinose--oxoglutarate aminotransferase [K07806; EC 2.6.1.87]
- NRG857_02560: sensor kinase CusS [K07644; EC 2.7.13.3]
- NRG857_02565: DNA-binding transcriptional activator CusR [K07665]
- NRG857_07480: two component heavy metal response transcriptional regulator [K07665]
- NRG857_02570: copper/silver efflux system outer membrane protein CusC [K07796]
- NRG857_02575: periplasmic copper-binding protein [K07810]
- NRG857_02580: copper/silver efflux system membrane fusion protein CusB [K07798]
- NRG857_02585: copper/silver efflux system, membrane component [K07787]
- NRG857_15025: sensor protein QseC [K07645; EC 2.7.13.3]
- NRG857_15020: DNA-binding transcriptional regulator QseB [K07666]
- NRG857_09480: transcriptional activator FlhD [K02403]
- NRG857_09475: transcriptional activator FlhC [K02402]
- NRG857_09605: flagellin [K02406]
- fliA (NRG857_09600): flagellar biosynthesis sigma factor [K02405]
- NRG857_09470: flagellar motor protein MotA [K02556]
- NRG857_03130: sensor protein KdpD [K07646; EC 2.7.13.3]
- NRG857_03125: DNA-binding transcriptional activator KdpE [K07667]
- NRG857_03145: potassium-transporting ATPase subunit A [K01546]
- NRG857_03140: potassium-transporting ATPase subunit B [K01547; EC 7.2.2.6]
- NRG857_03135: potassium-transporting ATPase subunit C [K01548]
- NRG857_04500: hybrid sensory histidine kinase TorS [K07647; EC 2.7.13.3]
- NRG857_04830: DNA-binding transcriptional regulator TorR [K07772]
- NRG857_04835: trimethylamine N-oxide (TMAO) reductase I, cytochrome c-type subunit [K03532]
- NRG857_04840: trimethylamine N-oxide (TMAO) reductase I, catalytic subunit [K07811; EC 1.7.2.3]
- torD (NRG857_04845): chaperone protein TorD [K03533]
- NRG857_15920: aerobic respiration control sensor protein ArcB [K07648; EC 2.7.13.3]
- NRG857_22265: two-component response regulator [K07773]
- NRG857_19110: hypothetical protein [K07793]
- NRG857_19115: hypothetical protein [K07794]
- NRG857_19120: hypothetical protein [K07795]
- dnaA (NRG857_18440): chromosomal replication initiation protein [K02313]
- NRG857_02640: outer membrane receptor FepA [K19611]
- iroN (NRG857_30015): TonB dependent outer membrane siderophore receptor protein FepA [K19611]
- NRG857_02815: sensory histidine kinase in two-component regulatory system with citB [K07700; EC 2.7.13.3]
- dpiA (NRG857_02820): two-component response regulator DpiA [K07702]
- NRG857_02810: citrate lyase synthase [K01910; EC 6.2.1.22]
- NRG857_02805: citrate lyase subunit gamma [K01646]
- NRG857_02800: citrate lyase beta chain (acyl lyase subunit) [K01644; EC 4.1.3.34]
- NRG857_02795: citrate lyase alpha chain [K01643; EC 2.8.3.10]
- citX (NRG857_02790): 2'-(5''-triphosphoribosyl)-3'-dephospho-CoA:apo-citrate lyase [K05964; EC 2.7.7.61]
- citG (NRG857_02785): triphosphoribosyl-dephospho-CoA synthase [K05966; EC 2.4.2.52]
- NRG857_02780: citrate:succinate antiporter [K09477]
- NRG857_20690: sensory histidine kinase DcuS [K07701; EC 2.7.13.3]
- NRG857_20685: DNA-binding transcriptional activator DcuR [K07703]
- NRG857_20680: anaerobic C4-dicarboxylate transporter [K07792]
- NRG857_07335: malate dehydrogenase [K00027; EC 1.1.1.38]
- NRG857_10785: putative sensory kinase in two-component system with YehT [K27882; EC 2.7.13.3]
- NRG857_10780: putative two-component response-regulatory protein YehT [K27883]
- NRG857_22000: hypothetical protein [K23676]
- NRG857_11960: YpdA, sensory kinase in two-component system with YpdB [K27884; EC 2.7.13.3]
- NRG857_11965: putative response regulator in two-component system with YpdA [K27885]
- NRG857_17660: predicted transporter [K08177]
- NRG857_06260: nitrate/nitrite sensor protein NarX [K07673; EC 2.7.13.3]
- NRG857_06255: transcriptional regulator NarL [K07684]
- NRG857_12320: nitrate/nitrite sensor protein NarQ [K07674; EC 2.7.13.3]
- NRG857_11130: transcriptional regulator NarP [K07685]
- NRG857_06270: nitrate reductase 1, alpha subunit [K00370; EC 1.7.5.1, 1.7.99.-]
- NRG857_07285: respiratory nitrate reductase 2 alpha chain [K00370; EC 1.7.5.1, 1.7.99.-]
- NRG857_06275: nitrate reductase 1, beta (Fe-S) subunit [K00371; EC 1.7.5.1, 1.7.99.-]
- NRG857_07280: nitrate reductase 2 (NRZ), beta subunit [K00371; EC 1.7.5.1, 1.7.99.-]
- NRG857_06285: nitrate reductase 1, gamma subunit [K00374; EC 1.7.5.1, 1.7.99.-]
- NRG857_07270: nitrate reductase 2 (NRZ), gamma subunit [K00374; EC 1.7.5.1, 1.7.99.-]
- NRG857_06280: molybdenum-cofactor-assembly chaperone subunit (delta subunit) of nitrate reductase 1 [K00373]
- NRG857_07275: nitrate reductase 2 (NRZ), delta subunit (assembly subunit) [K00373]
- NRG857_07300: formate dehydrogenase N, nitrate-inducible, alpha subunit [K08348; EC 1.17.5.3]
- NRG857_07305: formate dehydrogenase-N, alpha subunit, nitrate-inducible [K08348; EC 1.17.5.3]
- NRG857_07310: formate dehydrogenase-N, Fe-S (beta) subunit, nitrate-inducible [K08349]
- NRG857_07315: formate dehydrogenase-N subunit gamma [K08350]
- NRG857_21140: fumarate reductase flavoprotein subunit [K00244; EC 1.3.5.1]
- NRG857_21135: fumarate reductase iron-sulfur subunit [K00245; EC 1.3.5.1]
- NRG857_21130: fumarate reductase subunit C [K00246]
- NRG857_21125: fumarate reductase subunit D [K00247]
- NRG857_18280: regulatory protein UhpC [K07783]
- NRG857_18285: sensory histidine kinase UhpB [K07675; EC 2.7.13.3]
- NRG857_18290: DNA-binding transcriptional activator UhpA [K07686]
- uhpT (NRG857_18275): sugar phosphate antiporter [K07784]
- rcsF (NRG857_01005): outer membrane lipoprotein [K06080]
- NRG857_11255: hybrid sensory kinase in two-component regulatory system with RcsB and YojN [K07677; EC 2.7.13.3]
- NRG857_11245: phosphotransfer intermediate protein in two-component regulatory system with RcsBC [K07676; EC 2.7.13.3]
- NRG857_09750: DNA-binding transcriptional activator RcsA, co-regulator with RcsB [K07781]
- NRG857_11250: transcriptional regulator RcsB [K07687]
- NRG857_13640: hybrid sensory histidine kinase BarA [K07678; EC 2.7.13.3]
- NRG857_09560: response regulator [K07689]
- NRG857_09570: DNA-binding transcriptional activator SdiA [K07782]
- NRG857_13185: carbon storage regulator [K03563]
- NRG857_11910: hybrid sensory histidine kinase in two-component regulatory system with EvgA [K07679; EC 2.7.13.3]
- NRG857_11905: DNA-binding transcriptional activator EvgA [K07690]
- NRG857_11900: EmrKY-TolC multidrug resistance efflux pump, membrane fusion protein component [K07797]
- NRG857_11895: putative multidrug efflux system protein Y [K07786]
- NRG857_07405: hypothetical protein [K23236]
- ampC (NRG857_21120): beta-lactamase [K01467; EC 3.5.2.6]
- NRG857_07435: chaperone protein fimC precursor [K07346]
- NRG857_16980: putative fimbrial chaperone AufF [K07346]
- NRG857_17000: putative fimbrial chaperone AufB [K07346]
- NRG857_17650: Chaperone protein lpfB precursor [K07346]
- NRG857_21775: type I fimbrial chaperone [K07346]
- NRG857_00720: putative outer membrane usher protein [K07347]
- NRG857_07430: outer membrane usher protein FimD precursor [K07347]
- NRG857_10705: hypothetical protein [K07347]
- NRG857_16995: outer membrane usher protein [K07347]
- NRG857_17645: Outer membrane usher protein lpfC precursor [K07347]
- NRG857_21780: outer membrane usher protein, type 1 fimbrial synthesis [K07347]
- NRG857_00855: PII uridylyl-transferase [K00990; EC 2.7.7.59]
- NRG857_12675: nitrogen regulatory protein P-II 1 [K04751]
- glnL (NRG857_19295): nitrogen regulation protein NR(II) [K07708; EC 2.7.13.3]
- glnG (NRG857_19290): nitrogen regulation protein NR(I) [K07712]
- glnA (NRG857_19300): glutamine synthetase [K01915; EC 6.3.1.2]
- NRG857_19975: sensor protein ZraS [K07709; EC 2.7.13.3]
- NRG857_19980: transcriptional regulatory protein ZraR [K07713]
- zraP (NRG857_19970): zinc resistance protein [K07803]
- NRG857_11260: sensory histidine kinase AtoS [K07710; EC 2.7.13.3]
- NRG857_11265: acetoacetate metabolism regulatory protein AtoC [K07714]
- NRG857_11270: acetyl-CoA:acetoacetyl-CoA transferase subunit alpha [K01034; EC 2.8.3.8, 2.8.3.9]
- NRG857_11275: acetyl-CoA:acetoacetyl-CoA transferase, beta subunit [K01035; EC 2.8.3.8, 2.8.3.9]
- NRG857_11280: short chain fatty acid transporter [K02106]
- NRG857_11285: acetyl-CoA acetyltransferase [K00626; EC 2.3.1.9]
- NRG857_14050: acetyl-CoA acetyltransferase [K00626; EC 2.3.1.9]
- NRG857_20295: predicted sensory histidine kinase in two-component system [K10125; EC 2.7.13.3]
- NRG857_20290: C4-dicarboxylate transport transcriptional regulatory protein [K10126]
- NRG857_17530: C4-dicarboxylate transporter DctA [K11103]
- NRG857_15880: RNA polymerase factor sigma-54 [K03092]
- NRG857_12690: putative 2-component sensor protein [K07711; EC 2.7.13.3]
- NRG857_12680: putative DNA-binding response regulator in two-component system [K07715]
- NRG857_04420: hydrogenase-1 small subunit [K06282; EC 1.12.99.6]
- NRG857_14875: hydrogenase 2 small subunit [K06282; EC 1.12.99.6]
- NRG857_04425: hydrogenase 1 large subunit [K06281; EC 1.12.99.6]
- NRG857_14860: hydrogenase 2 large subunit [K06281; EC 1.12.99.6]
- NRG857_04430: hydrogenase 1 b-type cytochrome subunit [K03620]
- NRG857_09445: chemotaxis methyltransferase CheR [K00575; EC 2.1.1.80]
- NRG857_22005: methyl-accepting chemotaxis protein I, serine sensor receptor [K05874]
- NRG857_09450: methyl-accepting chemotaxis protein II [K05875]
- NRG857_15295: fused signal transducer for aerotaxis sensory component/methyl accepting chemotaxis component [K03776]
- NRG857_09455: purine-binding chemotaxis protein [K03408]
- NRG857_09460: chemotaxis protein CheA [K03407; EC 2.7.13.3]
- NRG857_09435: chemotaxis regulatory protein CheY [K03413]
- NRG857_09440: chemotaxis-specific methylesterase [K03412; EC 3.1.1.61, 3.5.1.44]
- NRG857_14975: putative c4-dicarboxylate transport system binding protein; putative secreted protein [K11688]
- NRG857_17825: transporter [K11688]
- NRG857_22020: putative C4-dicarboxylate-binding periplasmic protein (dctP-like) [K11688]
- NRG857_14980: predicted TRAP-type C4-dicarboxylate transport system, small permease component [K11689]
- NRG857_17815: 2,3-diketo-L-gulonate TRAP transporter small permease protein YiaM [K11689]
- NRG857_22015: putative tripartite ATP-independent periplasmic transporter (dctQ-like) protein [K11689]
- NRG857_14985: c4-dicarboxylate permease [K11690]
- NRG857_17820: DedA family, membrane protein YiaN [K11690]
- NRG857_22010: hypothetical protein [K11690]
- NRG857_02940: glutamate and aspartate transporter subunit; ATP-binding component of ABC superfamily protein [K10004; EC 7.4.2.1]
- NRG857_02945: glutamate/aspartate transport system permease GltK [K10002]
- NRG857_02950: glutamate and aspartate transporter subunit [K10003]
- NRG857_02955: glutamate and aspartate transporter subunit [K10001]
- NRG857_16645: cAMP-regulatory protein [K10914]
- NRG857_02315: glutaminase [K01425; EC 3.5.1.2]
- NRG857_07525: glutaminase [K01425; EC 3.5.1.2]
- NRG857_03260: cytochrome d terminal oxidase subunit I [K00425; EC 7.1.1.7]
- NRG857_04450: cytochrome bd-II oxidase subunit I [K00425; EC 7.1.1.7]
- NRG857_03265: cytochrome d terminal oxidase subunit II [K00426; EC 7.1.1.7]
- NRG857_04455: cytochrome bd-II oxidase subunit II [K00426; EC 7.1.1.7]
- NRG857_03270: hypothetical protein [K00424; EC 7.1.1.7]
- NRG857_04460: hypothetical protein [K22501; EC 7.1.1.7]
- tolC (NRG857_15110): outer membrane channel protein [K12340]
- NRG857_10485: lipoprotein Wza [K01991]
- NRG857_10480: tyrosine phosphatase [K25307; EC 3.1.3.48]
- NRG857_10475: tyrosine kinase [K16692; EC 2.7.10.3]
- NRG857_18805: UDP-N-acetylglucosamine 2-epimerase [K01791; EC 5.1.3.14]
- wecC (NRG857_18810): UDP-N-acetyl-D-mannosamine dehydrogenase [K02472; EC 1.1.1.336]
- NRG857_03430: putative pectinesterase [K01051; EC 3.1.1.11]
- NRG857_05165: anti-sigma28 factor FlgM [K02398]

This pathway is Two-component system - Escherichia coli O83:H1 NRG 857C (AIEC).
KEGG pathway eln02020
Class: Environmental Information Processing > Signal transduction
